One subsystem of KBase model GCF_000214155.1, a genome-scale metabolic model of Mycobacterium sinensis: 9 reactions and 7 genes.
The model file names no subsystems; reactions are grouped by the subsystem or pathway that their identifiers have in BiGG, VMH, KEGG or MetaCyc, so a group may be only a fragment of its pathway.

1. (S)-2-Aceto-2-hydroxybutanoate:NADP+ oxidoreductase (isomerizing), EC 1.1.1.86, 5.4.99.3
   2-Aceto-2-hydroxybutanoate ⇌ (R)-3-Hydroxy-3-methyl-2-oxopentanoate  (cytosol)
   Genes: JDM601_RS13680

2. (R)-2,3-Dihydroxy-3-methylpentanoate:NADP+ oxidoreductase (isomerizing), EC 1.1.1.86
   NADP + 2,3-Dihydroxy-3-methylvalerate ⇌ NADPH + H+ + (R)-3-Hydroxy-3-methyl-2-oxopentanoate  (cytosol)
   Genes: JDM601_RS13680

3. L-Valine:pyruvate aminotransferase, EC 2.6.1.66
   Pyruvate + L-Valine ⇌ L-Alanine + 3-Methyl-2-oxobutanoate  (cytosol)
   Genes: JDM601_RS18605

4. acetyl-CoA:3-methyl-2-oxobutanoate C-acetyltransferase (thioester-hydrolysing, carboxymethyl-forming), EC 2.3.3.13, 4.1.3.12
   H2O + Acetyl-CoA + 3-Methyl-2-oxobutanoate → CoA + H+ + 2-Isopropylmalate  (cytosol)
   Genes: JDM601_RS19935

5. 2-Isopropylmalate hydro-lyase, EC 4.2.1.33
   2-Isopropylmalate ⇌ H2O + 2-Isopropylmaleate  (cytosol)
   Genes: JDM601_RS13520 or JDM601_RS13525 or (JDM601_RS13520 and JDM601_RS13525)

6. 3-Isopropylmalate hydro-lyase, EC 4.2.1.33
   3-Isopropylmalate ⇌ H2O + 2-Isopropylmaleate  (cytosol)
   Genes: JDM601_RS13520 or JDM601_RS13525 or (JDM601_RS13520 and JDM601_RS13525)

7. 3-Isopropylmalate:NAD+ oxidoreductase, EC 1.1.1.85
   NAD + 3-Isopropylmalate ⇌ NADH + H+ + 2-isopropyl-3-oxosuccinate  (cytosol)
   Genes: JDM601_RS13665

8. (R)-2,3-Dihydroxy-3-methylpentanoate hydro-lyase, EC 4.2.1.9
   2,3-Dihydroxy-3-methylvalerate → H2O + 3MOP  (cytosol)
   Genes: JDM601_RS00775

9. (R)-2,3-Dihydroxy-3-methylbutanoate:NADP+ oxidoreductase (isomerizing), EC 1.1.1.86
   NADP + 2,3-Dihydroxy-isovalerate ⇌ NADPH + H+ + 2-Oxo-3-hydroxyisovalerate  (cytosol)
   Genes: JDM601_RS13680

Genes: JDM601_RS19935, JDM601_RS13680, JDM601_RS18605, JDM601_RS13520, JDM601_RS13525, JDM601_RS13665, JDM601_RS00775

Subsystem: Valine, leucine and isoleucine biosynthesis